Lactobacillus plantarum strain DietG20.2.2_EE (Tjmoutinho/Lactobacillus): beta-Alanine metabolism
Organism: Lactiplantibacillus plantarum
4 reactions and 4 genes.
The model file names no subsystems; reactions are grouped by the subsystem or pathway that their identifiers have in BiGG, VMH, KEGG or MetaCyc, so a group may be only a fragment of its pathway.

- H2O + N-Acetyl-beta-alanine ⇌ Acetate + beta-Alanine in the cytosol. N-Acetyl-beta-alanine amidohydrolase (EC 3.5.1.21), encoded by 1590_._615_._peg_._2877.
- NADH + 2 H+ + beta-Alanine ⇌ H2O + NAD + 3-Aminopropanal in the cytosol. 3-aminopropanal:NAD+ oxidoreductase (EC 1.2.1.-, 1.2.1.19, 1.2.1.3), encoded by 1590_._615_._peg_._1529.
- beta-Alanyl-CoA ⇌ NH3 + Acrylyl-CoA in the cytosol. beta-alanyl-CoA ammonia-lyase (acryloyl-CoA-forming) (EC 4.3.1.6), encoded by 1590_._615_._peg_._2729.
- L-Aspartate + H+ → CO2 + beta-Alanine in the cytosol. L-aspartate 1-carboxy-lyase (beta-alanine-forming) (EC 4.1.1.11, 4.1.1.15), encoded by 1590_._615_._peg_._2511.